Genome-scale model of Yarrowia lipolytica W29 (yhong075-sketch/iyali26_gem): Transport, peroxisome
Organism: Yarrowia lipolytica
49 reactions and 5 genes.

- stearate [cytoplasm] ⇌ stearate [peroxisome]. octadecanoate (n-C18:0) transport, no gene assigned.
- 4-hydroxy-2-oxoglutarate [cytoplasm] ⇌ 4-hydroxy-2-oxoglutarate [peroxisome]. 4-hydroxy-2-oxoglutarate transport, no gene assigned.
- O-acetylcarnitine [peroxisome] → O-acetylcarnitine [cytoplasm]. acetylcarnitine transport, no gene assigned.
- 2-oxoglutarate [cytoplasm] ⇌ 2-oxoglutarate [peroxisome]. AKG transporter, peroxisome, no gene assigned.
- L-aspartate [cytoplasm] + L-glutamate [peroxisome] ⇌ L-glutamate [cytoplasm] + L-aspartate [peroxisome]. aspartate-glutamate transporter, no gene assigned.
- (R)-carnitine [cytoplasm] → (R)-carnitine [peroxisome]. carnitine transport, no gene assigned.
- (R)-carnitine [cytoplasm] + O-acetylcarnitine [peroxisome] → O-acetylcarnitine [cytoplasm] + (R)-carnitine [peroxisome]. carnitine-acetylcarnitine carrier, no gene assigned.
- CO2 [cytoplasm] ⇌ CO2 [peroxisome]. CO2 transport, no gene assigned.
- CoA [peroxisome] ⇌ CoA [cytoplasm]. coenzyme A transport, no gene assigned.
- diphosphate [cytoplasm] ⇌ diphosphate [peroxisome]. diphosphate transport, no gene assigned.
- decanoate [cytoplasm] ⇌ decanoate [peroxisome]. decanoate (n-C10:0) transport, cytoplasm-peroxisome, encoded by YALI1_C05386g [YALI1C05386g].
- laurate [cytoplasm] ⇌ laurate [peroxisome]. laurate (n-C12:0) transport, cytoplasm-peroxisome, encoded by YALI1_C05386g [YALI1C05386g].
- myristate [cytoplasm] ⇌ myristate [peroxisome]. myristate (n-C14:0) transport, cytoplasm-peroxisome, encoded by YALI1_C05386g [YALI1C05386g].
- palmitate [cytoplasm] ⇌ palmitate [peroxisome]. palmitate (n-C16:0) transport, cytoplasm-peroxisome, encoded by YALI1_C05386g [YALI1C05386g].
- palmitoleate [cytoplasm] ⇌ palmitoleate [peroxisome]. palmitoleate (n-C16:1) transport, cytoplasm-peroxisome, encoded by YALI1_C05386g [YALI1C05386g].
- octanoate [cytoplasm] ⇌ octanoate [peroxisome]. octanoate (n-C8:0) transport, cytoplasm-peroxisome, encoded by YALI1_C05386g [YALI1C05386g].
- glyoxylate [cytoplasm] ⇌ glyoxylate [peroxisome]. glyoxylate transport, no gene assigned.
- erythro-4-hydroxy-L-glutamic acid [cytoplasm] ⇌ erythro-4-hydroxy-L-glutamic acid [peroxisome]. L-erythro-4-hydroxyglutamate transport, no gene assigned.
- NMN [cytoplasm] ⇌ NMN [peroxisome]. NMN transport, no gene assigned.
- oxygen [cytoplasm] ⇌ oxygen [peroxisome]. O2 transport, no gene assigned.
- TRX1-disulphide [cytoplasm] ⇌ TRX1-disulphide [peroxisome]. oxidized thioredoxin transport, no gene assigned.
- TRX1 [cytoplasm] ⇌ TRX1 [peroxisome]. reduced thioredoxin transport, no gene assigned.
- L-tyrosine [cytoplasm] ⇌ L-tyrosine [peroxisome]. tyrosine transport, no gene assigned.
- H2O [cytoplasm] ⇌ H2O [peroxisome]. water diffusion, no gene assigned.
- H2O [cytoplasm] + ATP [cytoplasm] + lauroyl-CoA [cytoplasm] → phosphate [cytoplasm] + ADP [cytoplasm] + lauroyl-CoA [peroxisome]. fatty acyl-CoA transport via ABC system (C12:0), encoded by YALI1_D05320g [YALI1D05320g] and COBRAProtein888 [YALI1A06361g].
- H2O [cytoplasm] + ATP [cytoplasm] + myristoyl-CoA [cytoplasm] → phosphate [cytoplasm] + ADP [cytoplasm] + myristoyl-CoA [peroxisome]. fatty acyl-CoA transport via ABC system (C14:0), encoded by YALI1_D05320g [YALI1D05320g] and COBRAProtein888 [YALI1A06361g].
- H2O [cytoplasm] + ATP [cytoplasm] + palmitoyl-CoA [cytoplasm] → phosphate [cytoplasm] + ADP [cytoplasm] + palmitoyl-CoA [peroxisome]. fatty acyl-CoA transport via ABC system (C16:0), encoded by YALI1_D05320g [YALI1D05320g] and COBRAProtein888 [YALI1A06361g].
- H2O [cytoplasm] + ATP [cytoplasm] + palmitoleoyl-CoA [cytoplasm] → phosphate [cytoplasm] + ADP [cytoplasm] + palmitoleoyl-CoA [peroxisome]. fatty acyl-CoA transport via ABC system (C16:1), encoded by YALI1_D05320g [YALI1D05320g] and COBRAProtein888 [YALI1A06361g].
- Hexadecenoyl-CoA [cytoplasm] ⇌ palmitoleoyl-CoA [peroxisome]. Hexadecenoyl-CoA transport (EC 5.3.3.8), no gene assigned.
- H2O [cytoplasm] + ATP [cytoplasm] + stearoyl-CoA [cytoplasm] → phosphate [cytoplasm] + ADP [cytoplasm] + stearoyl-CoA [peroxisome]. fatty acyl-CoA transport via ABC system (C18:0), encoded by YALI1_D05320g [YALI1D05320g] and COBRAProtein888 [YALI1A06361g].
- H2O [cytoplasm] + ATP [cytoplasm] + oleoyl-CoA [cytoplasm] → phosphate [cytoplasm] + ADP [cytoplasm] + oleoyl-CoA [peroxisome]. fatty acyl-CoA transport via ABC system (C18:1), encoded by YALI1_D05320g [YALI1D05320g] and COBRAProtein888 [YALI1A06361g].
- H2O [cytoplasm] + ATP [cytoplasm] + icosanoyl-CoA [cytoplasm] → H+_p+1 [cytoplasm] + phosphate [cytoplasm] + ADP [cytoplasm] + icosanoyl-CoA [peroxisome]. fatty acyl-CoA transport via ABC system (C20:0), encoded by YALI1_D05320g [YALI1D05320g] and COBRAProtein888 [YALI1A06361g].
- H+_p+1 [cytoplasm] ⇌ H+_p+1 [peroxisome]. H+ diffusion, no gene assigned.
- H+_p+1 [peroxisome] + ATP [cytoplasm] + ADP [peroxisome] → H+_p+1 [cytoplasm] + ADP [cytoplasm] + ATP [peroxisome]. ADP/ATP transporter, encoded by YALI1_E03623g [YALI1E03623g].
- Acetate [peroxisome] + H+_p+1 [cytoplasm] ⇌ acetate [cytoplasm]. Acetate transport, no gene assigned.
- H+_p+1 [peroxisome] + ATP [cytoplasm] + AMP [peroxisome] → H+_p+1 [cytoplasm] + AMP [cytoplasm] + ATP [peroxisome]. AMP/ATP transporter, encoded by YALI1_E03623g [YALI1E03623g].
- H2O [cytoplasm] + ATP [cytoplasm] + docosanoyl-CoA [cytoplasm] → phosphate [cytoplasm] + ADP [cytoplasm] + docosanoyl-CoA [peroxisome]. fatty acyl-CoA transport via ABC system (C22:0), encoded by YALI1_D05320g [YALI1D05320g] and COBRAProtein888 [YALI1A06361g].
- H2O [cytoplasm] + ATP [cytoplasm] + tetracosanoyl-CoA [cytoplasm] → phosphate [cytoplasm] + ADP [cytoplasm] + tetracosanoyl-CoA [peroxisome]. fatty acyl-CoA transport via ABC system (C24:0), encoded by YALI1_D05320g [YALI1D05320g] and COBRAProtein888 [YALI1A06361g].
- H2O [cytoplasm] + ATP [cytoplasm] + hexacosanoyl-CoA [cytoplasm] → phosphate [cytoplasm] + ADP [cytoplasm] + hexacosanoyl-CoA [peroxisome]. fatty acyl-CoA transport via ABC system (C26:0), encoded by YALI1_D05320g [YALI1D05320g] and COBRAProtein888 [YALI1A06361g].
- butyrate [cytoplasm] ⇌ butyrate [peroxisome]. butyrate (n-C4:0) transport, cytoplasm-peroxisome, encoded by YALI1_C05386g [YALI1C05386g].
- hexanoate [cytoplasm] ⇌ hexanoate [peroxisome]. hexanoate (n-C6:0) transport, cytoplasm-peroxisome, encoded by YALI1_C05386g [YALI1C05386g] or YALI1_E20016g [YALI1E20016g].
- oleate [cytoplasm] ⇌ oleate [peroxisome]. octadecenoate (n-C18:1) transport, cytoplasm-peroxisome, encoded by YALI1_C05386g [YALI1C05386g].
- H2O [cytoplasm] + ATP [cytoplasm] + linoleoyl-CoA [cytoplasm] → phosphate [cytoplasm] + ADP [cytoplasm] + linoleoyl-CoA [peroxisome]. fatty acyl-CoA transport via ABC system (C18:2), encoded by YALI1_D05320g [YALI1D05320g] and COBRAProtein888 [YALI1A06361g].
- linoleate [cytoplasm] ⇌ linoleate [peroxisome]. octadecenoate (n-C18:1) transport, cytoplasm-peroxisome, encoded by YALI1_C05386g [YALI1C05386g].
- Glycolate [cytoplasm] ⇌ Glycolate [peroxisome]. Glycolate transport, no gene assigned.
- hydrogen peroxide [cytoplasm] ⇌ Hydrogen peroxide [peroxisome]. Glycolate transport, no gene assigned.
- citrate [cytoplasm] + isocitrate [peroxisome] ⇌ citrate [peroxisome] + isocitrate [cytoplasm]. citrate/isocitrate antiport, no gene assigned.
- citrate [peroxisome] + (S)-malate [cytoplasm] ⇌ citrate [cytoplasm] + (S)-malate [peroxisome]. citrate/malate antiport, no gene assigned.
- oxaloacetate [cytoplasm] + (S)-malate [peroxisome] ⇌ oxaloacetate [peroxisome] + (S)-malate [cytoplasm]. malate/oxaloacetate shuttle, no gene assigned.